553190.4 (emmamglass/bacterialvaginosis_interactions): Galactose metabolism
Organism: Gardnerella vaginalis 409-05
4 reactions and 6 genes.
The model file names no subsystems; reactions are grouped by the subsystem or pathway that their identifiers have in BiGG, VMH, KEGG or MetaCyc, so a group may be only a fragment of its pathway.
Gene identifiers with a prefix, such as gwc:GWCH70_0704, appear to be sequence matches in KEGG and can belong to other species.

1. Sucrose Alpha-Glucohydrolase (rxn33488_c), EC 3.2.1.10, 3.2.1.20, 3.2.1.26
   Sucrose + H2O <-> D-Fructose + ALPHA-D-GLUCOSE  (cytosol)
   Genes: gwc:GWCH70_0704 or gva:HMPREF0424_1332

2. Lactose galactohydrolase (rxn35560_c), EC 3.2.1.108
   beta-Lactose + H2O <-> beta D-Galactose + ALPHA-D-GLUCOSE  (cytosol)
   Genes: bbf:BBB_0459

3. 4-epimerase (rxn38829_c), EC 5.1.3.2
   UDP-glucose <-> UDP-galactose  (cytosol)
   Genes: gva:HMPREF0424_1119

4. UDP-D-galactopyranose furanomutase (rxn00358_c), EC 5.4.99.9
   UDP-galactose <-> UDP-D-galacto-1,4-furanose  (cytosol)
   Genes: gva:HMPREF0424_1179 or lacy:A4V08_23345

Genes: gva:HMPREF0424_1179, lacy:A4V08_23345, gwc:GWCH70_0704, gva:HMPREF0424_1332, gva:HMPREF0424_1119, bbf:BBB_0459